Pathway: Metabolic pathways - Nautilia sp. PV-1 (part 2 of 5)
KEGG pathway nap01100
Organism: Nautilia sp. PV-1 (Prokaryotes > Bacteria > Campylobacterota > Nautilia)
Projected from a reference pathway through KEGG orthologs, so not all of it need apply to this organism.

UDP-MurNAc biosynthesis, Fru-6P => UDP-MurNAc (module M00995, complete in this genome):
Step 3: alpha-D-Glucosamine 1-phosphate <=> N-Acetyl-alpha-D-glucosamine 1-phosphate. Acetyl-CoA + alpha-D-Glucosamine 1-phosphate <=> CoA + N-Acetyl-alpha-D-glucosamine 1-phosphate (R05332, EC 2.3.1.157). Catalysed by bifunctional UDP-N-acetylglucosamine pyrophosphorylase / glucosamine-1-phosphate N-acetyltransferase: glmU (C3L23_05955).
Step 4: N-Acetyl-alpha-D-glucosamine 1-phosphate <=> UDP-N-acetyl-alpha-D-glucosamine. UTP + N-Acetyl-alpha-D-glucosamine 1-phosphate <=> Diphosphate + UDP-N-acetyl-alpha-D-glucosamine (R00416, EC 2.7.7.23). Catalysed by bifunctional UDP-N-acetylglucosamine pyrophosphorylase / glucosamine-1-phosphate N-acetyltransferase: glmU.
Step 5: UDP-N-acetyl-alpha-D-glucosamine <=> UDP-N-acetyl-3-(1-carboxyvinyl)-D-glucosamine. Phosphoenolpyruvate + UDP-N-acetyl-alpha-D-glucosamine <=> UDP-N-acetyl-3-(1-carboxyvinyl)-D-glucosamine + Orthophosphate (R00660, EC 2.5.1.7). Catalysed by UDP-N-acetylglucosamine 1-carboxyvinyltransferase: murA (C3L23_04665).
Step 6: UDP-N-acetyl-3-(1-carboxyvinyl)-D-glucosamine <=> UDP-N-acetylmuramate. UDP-N-acetylmuramate + NAD+ <=> UDP-N-acetyl-3-(1-carboxyvinyl)-D-glucosamine + NADH + H+ (R03191, EC 1.3.1.98). Catalysed by UDP-N-acetylmuramate dehydrogenase: C3L23_01385. Alternatively: UDP-N-acetylmuramate + NADP+ <=> UDP-N-acetyl-3-(1-carboxyvinyl)-D-glucosamine + NADPH + H+ (R03192, EC 1.3.1.98). Catalysed by UDP-N-acetylmuramate dehydrogenase: C3L23_01385.

Tryptophan biosynthesis, chorismate => tryptophan (module M00023, complete in this genome):
Step 1: Chorismate <=> Anthranilate. Chorismate + Ammonia <=> Anthranilate + Pyruvate + H2O (R00985, EC 4.1.3.27). Catalysed by anthranilate synthase component I: C3L23_04650; anthranilate synthase component II: C3L23_03680. Alternatively: Chorismate + L-Glutamine <=> Anthranilate + Pyruvate + L-Glutamate (R00986, EC 4.1.3.27). Catalysed by anthranilate synthase component I: C3L23_04650; anthranilate synthase component II: C3L23_03680.
Step 2: Anthranilate <=> N-(5-Phospho-D-ribosyl)anthranilate. N-(5-Phospho-D-ribosyl)anthranilate + Diphosphate <=> Anthranilate + 5-Phospho-alpha-D-ribose 1-diphosphate (R01073, EC 2.4.2.18). Catalysed by anthranilate phosphoribosyltransferase: trpD (C3L23_04075).
Step 3: N-(5-Phospho-D-ribosyl)anthranilate <=> 1-(2-Carboxyphenylamino)-1-deoxy-D-ribulose 5-phosphate (R03509, EC 5.3.1.24). Catalysed by phosphoribosylanthranilate isomerase: C3L23_01160.
Step 4: 1-(2-Carboxyphenylamino)-1-deoxy-D-ribulose 5-phosphate <=> Indoleglycerol phosphate. 1-(2-Carboxyphenylamino)-1-deoxy-D-ribulose 5-phosphate <=> Indoleglycerol phosphate + CO2 + H2O (R03508, EC 4.1.1.48). Catalysed by indole-3-glycerol phosphate synthase: C3L23_06420.
Step 5: Indoleglycerol phosphate <=> L-Tryptophan. L-Serine + Indoleglycerol phosphate <=> L-Tryptophan + D-Glyceraldehyde 3-phosphate + H2O (R02722, EC 4.2.1.20). Catalysed by tryptophan synthase alpha chain: trpA (C3L23_03550); tryptophan synthase beta chain: trpB (C3L23_04725), trpB (C3L23_06970).

Citrate cycle, second carbon oxidation, 2-oxoglutarate => oxaloacetate (module M00011, complete in this genome):
Step 1: 2-Oxoglutarate + Enzyme N6-(lipoyl)lysine => [Dihydrolipoyllysine-residue succinyltransferase] S-succinyldihydrolipoyllysine. Reaction R00621 then R03316 or R01700. No gene is listed for this step.
Step 2: [Dihydrolipoyllysine-residue succinyltransferase] S-succinyldihydrolipoyllysine => Succinyl-CoA + Enzyme N6-(dihydrolipoyl)lysine. Reaction R02570. No gene is listed for this step.
Step 3: Enzyme N6-(dihydrolipoyl)lysine <=> Enzyme N6-(lipoyl)lysine. Enzyme N6-(dihydrolipoyl)lysine + NAD+ <=> Enzyme N6-(lipoyl)lysine + NADH + H+ (R07618, EC 1.8.1.4). Catalysed by dihydrolipoyl dehydrogenase: C3L23_03970.
* Alternative to steps 1-2: 2-Oxoglutarate <=> Succinyl-CoA. 2 Reduced ferredoxin + Succinyl-CoA + CO2 + 2 H+ <=> 2 Oxidized ferredoxin + 2-Oxoglutarate + CoA (R01197, EC 1.2.7.11, 1.2.7.3). Catalysed by 2-oxoglutarate/2-oxoacid ferredoxin oxidoreductase subunit alpha: C3L23_06470; 2-oxoglutarate/2-oxoacid ferredoxin oxidoreductase subunit beta: C3L23_06465; 2-oxoglutarate ferredoxin oxidoreductase subunit delta: oorD (C3L23_06475); 2-oxoglutarate ferredoxin oxidoreductase subunit gamma: oorC (C3L23_06460).
Step 4: Succinyl-CoA <=> Succinate. ATP + Succinate + CoA <=> ADP + Orthophosphate + Succinyl-CoA (R00405, EC 6.2.1.5). Catalysed by succinyl-CoA synthetase alpha subunit: C3L23_06480; succinyl-CoA synthetase beta subunit: C3L23_06485.
Step 5: Succinate <=> Fumarate. Quinone + Succinate <=> Hydroquinone + Fumarate (R02164, EC 1.3.5.1). Catalysed by succinate dehydrogenase flavoprotein subunit: C3L23_05370, C3L23_05770; succinate dehydrogenase iron-sulfur subunit: C3L23_05365; succinate dehydrogenase cytochrome b subunit: C3L23_05360, C3L23_05755.
Step 6: Fumarate <=> (S)-Malate. (S)-Malate <=> Fumarate + H2O (R01082, EC 4.2.1.2). Catalysed by fumarate hydratase subunit alpha: C3L23_06495; fumarate hydratase subunit beta: C3L23_06490.
Step 7: (S)-Malate <=> Oxaloacetate. (S)-Malate + NAD+ <=> Oxaloacetate + NADH + H+ (R00342, EC 1.1.1.37). Catalysed by malate dehydrogenase: mdh (C3L23_06500).

Threonine biosynthesis, aspartate => homoserine => threonine (module M00018, complete in this genome):
Step 1: L-Aspartate <=> 4-Phospho-L-aspartate. Reaction R00480 (C3L23_06400), as in step 1 of module M00016.
Step 2: 4-Phospho-L-aspartate <=> L-Aspartate 4-semialdehyde. Reaction R02291 (C3L23_03490), as in step 2 of module M00016.
Step 3: L-Aspartate 4-semialdehyde <=> L-Homoserine. L-Homoserine + NAD+ <=> L-Aspartate 4-semialdehyde + NADH + H+ (R01773, EC 1.1.1.3). Catalysed by homoserine dehydrogenase: C3L23_02470. Alternatively: L-Homoserine + NADP+ <=> L-Aspartate 4-semialdehyde + NADPH + H+ (R01775, EC 1.1.1.3). Catalysed by homoserine dehydrogenase: C3L23_02470.
Step 4: L-Homoserine <=> O-Phospho-L-homoserine. ATP + L-Homoserine <=> ADP + O-Phospho-L-homoserine (R01771, EC 2.7.1.39). Catalysed by homoserine kinase: C3L23_08025.
Step 5: O-Phospho-L-homoserine <=> L-Threonine. O-Phospho-L-homoserine + H2O <=> L-Threonine + Orthophosphate (R01466, EC 4.2.3.1). Catalysed by threonine synthase: C3L23_06935.

Ornithine biosynthesis, glutamate => ornithine (module M00028, complete in this genome):
Step 1: L-Glutamate <=> N-Acetyl-L-glutamate. Acetyl-CoA + L-Glutamate <=> CoA + N-Acetyl-L-glutamate (R00259, EC 2.3.1.1). Catalysed by amino-acid N-acetyltransferase: C3L23_06295; glutamate N-acetyltransferase / amino-acid N-acetyltransferase: C3L23_08205.
Step 2: N-Acetyl-L-glutamate <=> N-Acetyl-L-glutamate 5-phosphate. ATP + N-Acetyl-L-glutamate <=> ADP + N-Acetyl-L-glutamate 5-phosphate (R02649, EC 2.7.2.8). Catalysed by acetylglutamate kinase: argB (C3L23_04105).
Step 3: N-Acetyl-L-glutamate 5-phosphate <=> N-Acetyl-L-glutamate 5-semialdehyde. N-Acetyl-L-glutamate 5-semialdehyde + Orthophosphate + NADP+ <=> N-Acetyl-L-glutamate 5-phosphate + NADPH + H+ (R03443, EC 1.2.1.38). Catalysed by N-acetyl-gamma-glutamyl-phosphate reductase: C3L23_01835.
Step 4: N-Acetyl-L-glutamate 5-semialdehyde <=> N-Acetylornithine. N-Acetylornithine + 2-Oxoglutarate <=> N-Acetyl-L-glutamate 5-semialdehyde + L-Glutamate (R02283, EC 2.6.1.11). Catalysed by acetylornithine/N-succinyldiaminopimelate aminotransferase: C3L23_05780.
Step 5: N-Acetylornithine <=> L-Ornithine. N-Acetylornithine + L-Glutamate <=> L-Ornithine + N-Acetyl-L-glutamate (R02282, EC 2.3.1.35). Catalysed by glutamate N-acetyltransferase / amino-acid N-acetyltransferase: C3L23_08205.

Guanine ribonucleotide biosynthesis, IMP => GDP,GTP (module M00050, complete in this genome):
Step 1: IMP <=> Xanthosine 5'-phosphate. IMP + NAD+ + H2O <=> Xanthosine 5'-phosphate + NADH + H+ (R01130, EC 1.1.1.205). Catalysed by IMP dehydrogenase: C3L23_03630.
Step 2: Xanthosine 5'-phosphate <=> GMP. ATP + Xanthosine 5'-phosphate + Ammonia <=> AMP + Diphosphate + GMP (R01230, EC 6.3.5.2). Catalysed by GMP synthase (glutamine-hydrolysing): guaA (C3L23_05100). Alternatively: ATP + Xanthosine 5'-phosphate + L-Glutamine + H2O <=> AMP + Diphosphate + GMP + L-Glutamate (R01231, EC 6.3.5.2). Catalysed by GMP synthase (glutamine-hydrolysing): guaA.
Step 3: GMP <=> GDP. ATP + GMP <=> ADP + GDP (R00332, EC 2.7.4.8). Catalysed by guanylate kinase: C3L23_02400.
Step 4: GDP <=> GTP. ATP + GDP <=> ADP + GTP (R00330, EC 2.7.4.6). Catalysed by nucleoside-diphosphate kinase: C3L23_02250.

Pyrimidine ribonucleotide biosynthesis, UMP => UDP/UTP,CDP/CTP (module M00052, complete in this genome):
Step 1: UMP <=> UDP. ATP + UMP <=> ADP + UDP (R00158, EC 2.7.4.22). Catalysed by uridylate kinase: C3L23_02700.
Step 2: UDP <=> UTP. ATP + UDP <=> ADP + UTP (R00156, EC 2.7.4.6). Catalysed by nucleoside-diphosphate kinase: C3L23_02250.
Step 3: UTP <=> CTP. ATP + UTP + Ammonia <=> ADP + Orthophosphate + CTP (R00571, EC 6.3.4.2). Catalysed by CTP synthase: C3L23_01295. Alternatively: ATP + UTP + L-Glutamine + H2O <=> ADP + Orthophosphate + CTP + L-Glutamate (R00573, EC 6.3.4.2). Catalysed by CTP synthase: C3L23_01295.
Step 4: CTP <=> CDP. ATP + CDP <=> ADP + CTP (R00570, EC 2.7.4.6). Catalysed by nucleoside-diphosphate kinase: C3L23_02250.

ADP-LDmanHep biosynthesis, sedoheptulose-7P => ADP-LDmanHep (module M00064, complete in this genome):
Step 1: Sedoheptulose 7-phosphate <=> D-glycero-beta-D-manno-Heptose 7-phosphate (R05645, EC 5.3.1.28). Catalysed by D-sedoheptulose 7-phosphate isomerase: gmhA (C3L23_08825).
Step 2: D-glycero-beta-D-manno-Heptose 7-phosphate <=> D-glycero-beta-D-manno-Heptose 1,7-bisphosphate. ATP + D-glycero-beta-D-manno-Heptose 7-phosphate <=> ADP + D-glycero-beta-D-manno-Heptose 1,7-bisphosphate (R05646, EC 2.7.1.167). Catalysed by D-beta-D-heptose 7-phosphate kinase / D-beta-D-heptose 1-phosphate adenosyltransferase: C3L23_08830.
Step 3: D-glycero-beta-D-manno-Heptose 1,7-bisphosphate <=> D-glycero-beta-D-manno-Heptose 1-phosphate. D-glycero-beta-D-manno-Heptose 1,7-bisphosphate + H2O <=> D-glycero-beta-D-manno-Heptose 1-phosphate + Orthophosphate (R05647, EC 3.1.3.82). Catalysed by D-glycero-D-manno-heptose 1,7-bisphosphate phosphatase: C3L23_08845.
Step 4: D-glycero-beta-D-manno-Heptose 1-phosphate <=> ADP-D-glycero-beta-D-manno-heptose. ATP + D-glycero-beta-D-manno-Heptose 1-phosphate <=> Diphosphate + ADP-D-glycero-beta-D-manno-heptose (R05644, EC 2.7.7.70). Catalysed by D-beta-D-heptose 7-phosphate kinase / D-beta-D-heptose 1-phosphate adenosyltransferase: C3L23_08830.
Step 5: ADP-D-glycero-beta-D-manno-heptose <=> ADP-L-glycero-beta-D-manno-heptose (R05176, EC 5.1.3.20). Catalysed by ADP-L-glycero-D-manno-heptose 6-epimerase: rfaD (C3L23_08840).

NAD biosynthesis, aspartate => quinolinate => NAD (module M00115, complete in this genome):
Step 1: L-Aspartate <=> Iminoaspartate. L-Aspartate + Oxygen <=> Iminoaspartate + Hydrogen peroxide (R00481, EC 1.4.3.16). Catalysed by L-aspartate oxidase: C3L23_05110.
Step 2: Iminoaspartate <=> Quinolinate. Quinolinate + 2 H2O + Orthophosphate <=> Iminoaspartate + Glycerone phosphate (R04292, EC 2.5.1.72). Catalysed by quinolinate synthase: C3L23_01015.
Step 3: Quinolinate <=> Nicotinate D-ribonucleotide. Nicotinate D-ribonucleotide + Diphosphate + CO2 <=> Quinolinate + 5-Phospho-alpha-D-ribose 1-diphosphate (R03348, EC 2.4.2.19). Catalysed by nicotinate-nucleotide pyrophosphorylase (carboxylating): C3L23_01010.
Step 4: Nicotinate D-ribonucleotide <=> Deamino-NAD+. ATP + Nicotinate D-ribonucleotide <=> Diphosphate + Deamino-NAD+ (R03005, EC 2.7.7.18). Catalysed by nicotinate-nucleotide adenylyltransferase: nadD (C3L23_02435).
Step 5: Deamino-NAD+ <=> NAD+. ATP + Deamino-NAD+ + Ammonia <=> AMP + Diphosphate + NAD+ (R00189, EC 6.3.1.5). Catalysed by NAD+ synthase: C3L23_03190.

Pantothenate biosynthesis, valine/L-aspartate => pantothenate (module M00119, complete in this genome):
Step 1: L-Valine <=> 3-Methyl-2-oxobutanoic acid. Reaction R01214 (C3L23_08095), as in step 5 of module M00019.
Step 2: 3-Methyl-2-oxobutanoic acid <=> 2-Dehydropantoate. 5,10-Methylenetetrahydrofolate + 3-Methyl-2-oxobutanoic acid + H2O <=> Tetrahydrofolate + 2-Dehydropantoate (R01226, EC 2.1.2.11). Catalysed by 3-methyl-2-oxobutanoate hydroxymethyltransferase: panB (C3L23_03555).
Step 3: 2-Dehydropantoate <=> (R)-Pantoate. (R)-Pantoate + NADP+ <=> 2-Dehydropantoate + NADPH + H+ (R02472, EC 1.1.1.169). Catalysed by 2-dehydropantoate 2-reductase: C3L23_05930.
Step 4: New starting compound: L-Aspartate <=> beta-Alanine. L-Aspartate <=> beta-Alanine + CO2 (R00489, EC 4.1.1.11). Catalysed by aspartate 1-decarboxylase: C3L23_08720.
Step 5: (R)-Pantoate + beta-Alanine <=> Pantothenate. ATP + (R)-Pantoate + beta-Alanine <=> AMP + Diphosphate + Pantothenate (R02473, EC 6.3.2.1). Catalysed by pantoate--beta-alanine ligase: C3L23_07240.

Pentose phosphate pathway, non-oxidative phase, fructose-6P => ribose-5P (module M00007, complete in this genome):
Step 1: D-Fructose 6-phosphate + D-Glyceraldehyde 3-phosphate <=> D-Erythrose 4-phosphate + D-Xylulose 5-phosphate (R01067, EC 2.2.1.1). Catalysed by transketolase: tkt (C3L23_08700).
Step 2: D-Erythrose 4-phosphate + D-Fructose 6-phosphate <=> Sedoheptulose 7-phosphate + D-Glyceraldehyde 3-phosphate. Sedoheptulose 7-phosphate + D-Glyceraldehyde 3-phosphate <=> D-Erythrose 4-phosphate + D-Fructose 6-phosphate (R08575, EC 2.2.1.2). Catalysed by transaldolase: C3L23_05680.
Step 3: Sedoheptulose 7-phosphate + D-Glyceraldehyde 3-phosphate <=> D-Ribose 5-phosphate + D-Xylulose 5-phosphate (R01641, EC 2.2.1.1). Catalysed by transketolase: tkt.
Step 4: D-Xylulose 5-phosphate <=> D-Ribulose 5-phosphate. D-Ribulose 5-phosphate <=> D-Xylulose 5-phosphate (R01529, EC 5.1.3.1). Catalysed by ribulose-phosphate 3-epimerase: rpe (C3L23_01155).
Step 5: D-Ribulose 5-phosphate <=> D-Ribose 5-phosphate. D-Ribose 5-phosphate <=> D-Ribulose 5-phosphate (R01056, EC 5.3.1.6). Catalysed by ribose 5-phosphate isomerase B: rpiB (C3L23_06365).

Coenzyme A biosynthesis, pantothenate => CoA (module M00120, complete in this genome):
Step 1: Pantothenate <=> D-4'-Phosphopantothenate. ATP + Pantothenate <=> ADP + D-4'-Phosphopantothenate (R03018, EC 2.7.1.33). Catalysed by type III pantothenate kinase: C3L23_03220.
Step 2: D-4'-Phosphopantothenate <=> (R)-4'-Phosphopantothenoyl-L-cysteine. CTP + D-4'-Phosphopantothenate + L-Cysteine <=> CMP + Diphosphate + (R)-4'-Phosphopantothenoyl-L-cysteine (R04231, EC 6.3.2.5). Catalysed by phosphopantothenoylcysteine decarboxylase / phosphopantothenate---cysteine ligase: coaBC (C3L23_05960).
Step 3: (R)-4'-Phosphopantothenoyl-L-cysteine <=> Pantetheine 4'-phosphate. (R)-4'-Phosphopantothenoyl-L-cysteine <=> Pantetheine 4'-phosphate + CO2 (R03269, EC 4.1.1.36). Catalysed by phosphopantothenoylcysteine decarboxylase / phosphopantothenate---cysteine ligase: coaBC.
Step 4: Pantetheine 4'-phosphate <=> Dephospho-CoA. ATP + Pantetheine 4'-phosphate <=> Diphosphate + Dephospho-CoA (R03035, EC 2.7.7.3). Catalysed by pantetheine-phosphate adenylyltransferase: C3L23_04275.
Step 5: Dephospho-CoA <=> CoA. ATP + Dephospho-CoA <=> ADP + CoA (R00130, EC 2.7.1.24). Catalysed by dephospho-CoA kinase: C3L23_00175.

Biotin biosynthesis, pimeloyl-ACP/CoA => biotin (module M00123, complete in this genome):
Step 1: Pimeloyl-[acyl-carrier protein] <=> 8-Amino-7-oxononanoate. Pimeloyl-[acyl-carrier protein] + L-Alanine <=> 8-Amino-7-oxononanoate + Acyl-carrier protein + CO2 (R10124, EC 2.3.1.47). Catalysed by 8-amino-7-oxononanoate synthase: C3L23_00630.
Step 2: New starting compound: Pimeloyl-CoA <=> 8-Amino-7-oxononanoate. Pimeloyl-CoA + L-Alanine <=> 8-Amino-7-oxononanoate + CoA + CO2 (R03210, EC 2.3.1.47). Catalysed by 8-amino-7-oxononanoate synthase: C3L23_00630.
Step 3: 8-Amino-7-oxononanoate <=> 7,8-Diaminononanoate. S-Adenosyl-L-methionine + 8-Amino-7-oxononanoate <=> S-Adenosyl-4-methylthio-2-oxobutanoate + 7,8-Diaminononanoate (R03231, EC 2.6.1.62). Catalysed by adenosylmethionine---8-amino-7-oxononanoate aminotransferase: C3L23_05020.
Step 4: 7,8-Diaminononanoate <=> Dethiobiotin. ATP + 7,8-Diaminononanoate + CO2 <=> ADP + Orthophosphate + Dethiobiotin (R03182, EC 6.3.3.3). Catalysed by dethiobiotin synthetase: bioD (C3L23_08065).
Step 5: Dethiobiotin <=> Biotin. Dethiobiotin + Sulfur donor + 2 S-Adenosyl-L-methionine + 2 e- + 2 H+ <=> Biotin + 2 L-Methionine + 2 5'-Deoxyadenosine (R01078, EC 2.8.1.6). Catalysed by biotin synthase: bioB (C3L23_00580).

Molybdenum cofactor biosynthesis, GTP => molybdenum cofactor (module M00880, complete in this genome):
Step 1: GTP <=> (8S)-3',8-Cyclo-7,8-dihydroguanosine 5'-triphosphate. GTP + S-Adenosyl-L-methionine + Reduced acceptor <=> (8S)-3',8-Cyclo-7,8-dihydroguanosine 5'-triphosphate + 5'-Deoxyadenosine + L-Methionine + Acceptor (R09394, EC 4.1.99.22). Catalysed by GTP 3',8-cyclase: C3L23_01965.
Step 2: (8S)-3',8-Cyclo-7,8-dihydroguanosine 5'-triphosphate <=> Precursor Z. (8S)-3',8-Cyclo-7,8-dihydroguanosine 5'-triphosphate + H2O <=> Precursor Z + Diphosphate (R11372, EC 4.6.1.17). Catalysed by cyclic pyranopterin monophosphate synthase: moaC (C3L23_01915).
Step 3: Precursor Z <=> Molybdopterin. Precursor Z + 2 Thiocarboxy-[sulfur-carrier protein] <=> Molybdopterin + 2 Sulfur-carrier protein (R09395, EC 2.8.1.12). Catalysed by molybdopterin synthase catalytic subunit: C3L23_00535.
Step 4: Molybdopterin <=> Adenylated molybdopterin. ATP + Molybdopterin <=> Diphosphate + Adenylated molybdopterin (R09726, EC 2.7.7.75). Catalysed by molybdopterin adenylyltransferase: C3L23_06350.
Step 5: Adenylated molybdopterin <=> Molybdoenzyme molybdenum cofactor. Adenylated molybdopterin + Molybdate <=> Molybdoenzyme molybdenum cofactor + AMP + H2O (R09735, EC 2.10.1.1). Catalysed by molybdopterin molybdotransferase: C3L23_00540, C3L23_06815.

Menaquinone biosynthesis, modified futalosine pathway (module M00931, complete in this genome):
Step 1: Chorismate <=> 3-[(1-Carboxyvinyl)oxy]benzoate. Chorismate <=> 3-[(1-Carboxyvinyl)oxy]benzoate + H2O (R10666, EC 4.2.1.151). Catalysed by chorismate dehydratase: C3L23_00525.
Step 2: 3-[(1-Carboxyvinyl)oxy]benzoate <=> 6-Amino-6-deoxyfutalosine. S-Adenosyl-L-methionine + 3-[(1-Carboxyvinyl)oxy]benzoate + H2O <=> 6-Amino-6-deoxyfutalosine + L-Methionine + HCO3- (R10667, EC 2.5.1.120). Catalysed by aminodeoxyfutalosine synthase: C3L23_06710.
Step 3: 6-Amino-6-deoxyfutalosine <=> Dehypoxanthine futalosine. 6-Amino-6-deoxyfutalosine + H2O <=> Dehypoxanthine futalosine + Adenine (R10668, EC 3.2.2.30). Catalysed by adenosylhomocysteine/aminodeoxyfutalosine nucleosidase: C3L23_01710.
Step 4: Dehypoxanthine futalosine <=> Cyclic dehypoxanthine futalosine. Dehypoxanthine futalosine + S-Adenosyl-L-methionine <=> Cyclic dehypoxanthine futalosine + 5'-Deoxyadenosine + L-Methionine (R08588, EC 1.21.98.1). Catalysed by cyclic dehypoxanthinyl futalosine synthase: C3L23_04615.
Step 5: Cyclic dehypoxanthine futalosine <=> 1,4-Dihydroxy-6-naphthoate. Cyclic dehypoxanthine futalosine <=> 1,4-Dihydroxy-6-naphthoate + Glycerone (R08589, EC 4.1.99.29). Catalysed by 5,8-dihydroxy-2-naphthoate synthase: C3L23_01410.

Adenine ribonucleotide biosynthesis, IMP => ADP,ATP (module M00049, complete in this genome):
Step 1: IMP <=> N6-(1,2-Dicarboxyethyl)-AMP. GTP + IMP + L-Aspartate <=> GDP + Orthophosphate + N6-(1,2-Dicarboxyethyl)-AMP (R01135, EC 6.3.4.4). Catalysed by adenylosuccinate synthase: C3L23_08685.
Step 2: N6-(1,2-Dicarboxyethyl)-AMP <=> AMP. N6-(1,2-Dicarboxyethyl)-AMP <=> Fumarate + AMP (R01083, EC 4.3.2.2). Catalysed by adenylosuccinate lyase: C3L23_09240.
Step 3: AMP <=> ADP. ATP + AMP <=> 2 ADP (R00127, EC 2.7.4.3). Catalysed by adenylate kinase: C3L23_05340.
Step 4: ADP <=> ATP. ATP + NDP <=> ADP + Nucleoside triphosphate (R00331, EC 2.7.4.6). Catalysed by nucleoside-diphosphate kinase: C3L23_02250.

CMP-KDO biosynthesis, ribulose-5P => CMP-KDO (module M00063, complete in this genome):
Step 1: D-Ribulose 5-phosphate <=> D-Arabinose 5-phosphate. D-Arabinose 5-phosphate <=> D-Ribulose 5-phosphate (R01530, EC 5.3.1.13). Catalysed by arabinose-5-phosphate isomerase: C3L23_08255.
Step 2: D-Arabinose 5-phosphate <=> 3-Deoxy-D-manno-octulosonate 8-phosphate. 3-Deoxy-D-manno-octulosonate 8-phosphate + Orthophosphate <=> Phosphoenolpyruvate + D-Arabinose 5-phosphate + H2O (R03254, EC 2.5.1.55). Catalysed by 2-dehydro-3-deoxyphosphooctonate aldolase (KDO 8-P synthase): C3L23_09425.
Step 3: 3-Deoxy-D-manno-octulosonate 8-phosphate <=> 3-Deoxy-D-manno-octulosonate. 3-Deoxy-D-manno-octulosonate 8-phosphate + H2O <=> 3-Deoxy-D-manno-octulosonate + Orthophosphate (R03350, EC 3.1.3.45). Catalysed by 3-deoxy-D-manno-octulosonate 8-phosphate phosphatase (KDO 8-P phosphatase): C3L23_06315.
Step 4: 3-Deoxy-D-manno-octulosonate <=> CMP-3-deoxy-D-manno-octulosonate. CTP + 3-Deoxy-D-manno-octulosonate <=> Diphosphate + CMP-3-deoxy-D-manno-octulosonate (R03351, EC 2.7.7.38). Catalysed by 3-deoxy-manno-octulosonate cytidylyltransferase (CMP-KDO synthetase): kdsB (C3L23_06445).

Leucine biosynthesis, 2-oxoisovalerate => 2-oxoisocaproate (module M00432, complete in this genome):
Step 1: 3-Methyl-2-oxobutanoic acid + Acetyl-CoA <=> alpha-Isopropylmalate. alpha-Isopropylmalate + CoA <=> Acetyl-CoA + 3-Methyl-2-oxobutanoic acid + H2O (R01213, EC 2.3.3.13). Catalysed by 2-isopropylmalate synthase: C3L23_00695.
Step 2: alpha-Isopropylmalate => (2R,3S)-3-Isopropylmalate. alpha-Isopropylmalate <=> 2-Isopropylmaleate + H2O (R03968, EC 4.2.1.33). Catalysed by 3-isopropylmalate/(R)-2-methylmalate dehydratase large subunit: leuC (C3L23_09170); 3-isopropylmalate/(R)-2-methylmalate dehydratase small subunit: leuD (C3L23_06565). Then: (2R,3S)-3-Isopropylmalate <=> 2-Isopropylmaleate + H2O (R04001, EC 4.2.1.33). Catalysed by 3-isopropylmalate/(R)-2-methylmalate dehydratase large subunit: leuC; 3-isopropylmalate/(R)-2-methylmalate dehydratase small subunit: leuD.
Step 3: (2R,3S)-3-Isopropylmalate <=> 4-Methyl-2-oxopentanoate. (2R,3S)-3-Isopropylmalate + NAD+ <=> (2S)-2-Isopropyl-3-oxosuccinate + NADH + H+ (R04426, EC 1.1.1.85). Catalysed by 3-isopropylmalate dehydrogenase: leuB (C3L23_06570). Then: 4-Methyl-2-oxopentanoate + CO2 <=> (2S)-2-Isopropyl-3-oxosuccinate (R01652). Non-enzymatic.

Fatty acid biosynthesis, initiation (module M00082, complete in this genome):
Step 1: Acetyl-CoA <=> Malonyl-CoA. ATP + Acetyl-CoA + HCO3- <=> ADP + Orthophosphate + Malonyl-CoA (R00742, EC 6.4.1.2). Catalysed by acetyl-CoA carboxylase, biotin carboxylase subunit: accC (C3L23_00305); acetyl-CoA carboxylase carboxyl transferase subunit alpha: C3L23_01505; acetyl-CoA carboxylase carboxyl transferase subunit beta: C3L23_00270; acetyl-CoA carboxylase biotin carboxyl carrier protein: accB (C3L23_00300).
Step 2: Malonyl-CoA <=> Malonyl-[acyl-carrier protein]. Malonyl-CoA + Acyl-carrier protein <=> CoA + Malonyl-[acyl-carrier protein] (R01626, EC 2.3.1.39). Catalysed by [acyl-carrier-protein] S-malonyltransferase: fabD (C3L23_01700).
Step 3: From the substrate of step 1: Acetyl-CoA <=> Acetyl-[acyl-carrier protein]. Reaction R01624. No gene is listed for this step.
Step 4: Acetyl-[acyl-carrier protein] + Malonyl-[acyl-carrier protein] <=> Acetoacetyl-[acp]. Reaction R04355 (C3L23_01500), as in step 1 of module M00083.
* Alternative to steps 3-4: Acetyl-CoA + Malonyl-[acyl-carrier protein] <=> Acetoacetyl-[acp]. Acetyl-CoA + Malonyl-[acyl-carrier protein] <=> Acetoacetyl-[acp] + CoA + CO2 (R10707, EC 2.3.1.180). Catalysed by 3-oxoacyl-[acyl-carrier-protein] synthase III: C3L23_02230.

Pyruvate oxidation, pyruvate => acetyl-CoA (module M00307, complete in this genome):
Step 1: Pyruvate + Thiamin diphosphate => 2-(alpha-Hydroxyethyl)thiamine diphosphate. Pyruvate + Thiamin diphosphate <=> 2-(alpha-Hydroxyethyl)thiamine diphosphate + CO2 (R00014, EC 1.2.4.1, 2.2.1.6). Catalysed by pyruvate dehydrogenase E1 component subunit alpha: C3L23_03985; pyruvate dehydrogenase E1 component subunit beta: C3L23_03980; acetolactate synthase I/II/III large subunit: ilvB; acetolactate synthase I/III small subunit: C3L23_04185.
Step 2: 2-(alpha-Hydroxyethyl)thiamine diphosphate + Enzyme N6-(lipoyl)lysine <=> [Dihydrolipoyllysine-residue acetyltransferase] S-acetyldihydrolipoyllysine + Thiamin diphosphate (R03270, EC 1.2.4.1). Catalysed by pyruvate dehydrogenase E1 component subunit alpha: C3L23_03985; pyruvate dehydrogenase E1 component subunit beta: C3L23_03980.
Step 3: [Dihydrolipoyllysine-residue acetyltransferase] S-acetyldihydrolipoyllysine => Acetyl-CoA + Enzyme N6-(dihydrolipoyl)lysine. Acetyl-CoA + Enzyme N6-(dihydrolipoyl)lysine <=> CoA + [Dihydrolipoyllysine-residue acetyltransferase] S-acetyldihydrolipoyllysine (R02569, EC 2.3.1.12). Catalysed by pyruvate dehydrogenase E2 component (dihydrolipoyllysine-residue acetyltransferase): C3L23_03975.
* Alternative to steps 1-3: Pyruvate <=> Acetyl-CoA. Pyruvate + CoA + NAD+ <=> Acetyl-CoA + CO2 + NADH + H+ (R00209, EC 1.2.1.104). Catalysed by pyruvate dehydrogenase E1 component subunit alpha: C3L23_03985; pyruvate dehydrogenase E1 component subunit beta: C3L23_03980; dihydrolipoyl dehydrogenase: C3L23_03970; pyruvate dehydrogenase E2 component (dihydrolipoyllysine-residue acetyltransferase): C3L23_03975. Alternatively: 2 Reduced ferredoxin + Acetyl-CoA + CO2 + 2 H+ <=> 2 Oxidized ferredoxin + Pyruvate + CoA (R01196, EC 1.2.7.1, 1.2.7.11). Catalysed by pyruvate ferredoxin oxidoreductase alpha subunit: C3L23_01215; pyruvate ferredoxin oxidoreductase beta subunit: C3L23_01220; pyruvate ferredoxin oxidoreductase delta subunit: porD (C3L23_01210); pyruvate ferredoxin oxidoreductase gamma subunit: porC (C3L23_01205); 2-oxoglutarate/2-oxoacid ferredoxin oxidoreductase subunit alpha: C3L23_06470; 2-oxoglutarate/2-oxoacid ferredoxin oxidoreductase subunit beta: C3L23_06465. Alternatively: Pyruvate + CoA + Oxidized flavodoxin <=> Acetyl-CoA + CO2 + Reduced flavodoxin (R10866, EC 1.2.8.1). Catalysed by pyruvate synthase (flavodoxin) subunit C: porC; pyruvate synthase (flavodoxin) subunit D: porD.
Step 4: Enzyme N6-(dihydrolipoyl)lysine <=> Enzyme N6-(lipoyl)lysine. Reaction R07618 (C3L23_03970), as in step 3 of module M00011.

Lipoic acid biosynthesis, plants and bacteria, octanoyl-ACP => dihydrolipoyl-E2/H (module M00881, complete in this genome):
Step 1: Octanoyl-[acp] <=> [Lipoyl-carrier protein E2]-N6-octanoyl-L-lysine. Octanoyl-[acp] + Lipoyl-carrier protein E2 <=> [Lipoyl-carrier protein E2]-N6-octanoyl-L-lysine + Acyl-carrier protein (R12427, EC 2.3.1.181). Catalysed by lipoyl(octanoyl) transferase: C3L23_04010.
Step 2: [Lipoyl-carrier protein E2]-N6-octanoyl-L-lysine <=> Enzyme N6-(dihydrolipoyl)lysine. [Lipoyl-carrier protein E2]-N6-octanoyl-L-lysine + [Fe-S] cluster scaffold protein carrying a [4Fe-4S]2+ cluster + 2 S-Adenosyl-L-methionine + 2 Reduced [2Fe-2S] ferredoxin + 8 H+ <=> Enzyme N6-(dihydrolipoyl)lysine + [Fe-S] cluster scaffold protein + 2 Hydrogen sulfide + 4 Fe2+ + 2 L-Methionine + 2 5'-Deoxyadenosine + 2 Oxidized [2Fe-2S] ferredoxin (R12423, EC 2.8.1.8). Catalysed by lipoyl synthase: C3L23_04005.
Step 3: From the substrate of step 1: Octanoyl-[acp] <=> [Glycine cleavage system H]-N6-octanoyl-L-lysine. Octanoyl-[acp] + Glycine cleavage system H <=> [Glycine cleavage system H]-N6-octanoyl-L-lysine + Acyl-carrier protein (R12428, EC 2.3.1.181). Catalysed by lipoyl(octanoyl) transferase: C3L23_04010.
Step 4: [Glycine cleavage system H]-N6-octanoyl-L-lysine <=> Dihydrolipoylprotein. [Glycine cleavage system H]-N6-octanoyl-L-lysine + [Fe-S] cluster scaffold protein carrying a [4Fe-4S]2+ cluster + 2 S-Adenosyl-L-methionine + 2 Reduced [2Fe-2S] ferredoxin + 8 H+ <=> Dihydrolipoylprotein + [Fe-S] cluster scaffold protein + 2 Hydrogen sulfide + 4 Fe2+ + 2 L-Methionine + 2 5'-Deoxyadenosine + 2 Oxidized [2Fe-2S] ferredoxin (R12424, EC 2.8.1.8). Catalysed by lipoyl synthase: C3L23_04005.

Proline biosynthesis, glutamate => proline (module M00015, complete in this genome):
Step 1: L-Glutamate <=> L-Glutamyl 5-phosphate. ATP + L-Glutamate <=> ADP + L-Glutamyl 5-phosphate (R00239, EC 2.7.2.11). Catalysed by glutamate 5-kinase: proB (C3L23_07340).
Step 2: L-Glutamyl 5-phosphate <=> L-Glutamate 5-semialdehyde. L-Glutamate 5-semialdehyde + Orthophosphate + NADP+ <=> L-Glutamyl 5-phosphate + NADPH + H+ (R03313, EC 1.2.1.41). Catalysed by glutamate-5-semialdehyde dehydrogenase: C3L23_04170.
Step 3: L-Glutamate 5-semialdehyde <=> (S)-1-Pyrroline-5-carboxylate. L-Glutamate 5-semialdehyde <=> (S)-1-Pyrroline-5-carboxylate + H2O (R03314). Non-enzymatic.
Step 4: (S)-1-Pyrroline-5-carboxylate <=> L-Proline. L-Proline + NADP+ <=> (S)-1-Pyrroline-5-carboxylate + NADPH + H+ (R01251, EC 1.5.1.2). Catalysed by pyrroline-5-carboxylate reductase: C3L23_04310.

Phosphatidylethanolamine (PE) biosynthesis, PA => PS => PE (module M00093, complete in this genome):
Step 1: Phosphatidate <=> CDP-diacylglycerol. CTP + Phosphatidate <=> Diphosphate + CDP-diacylglycerol (R01799, EC 2.7.7.41). Catalysed by phosphatidate cytidylyltransferase: C3L23_01175.
Step 2: CDP-diacylglycerol <=> Phosphatidylserine. CDP-diacylglycerol + L-Serine <=> CMP + Phosphatidylserine (R01800, EC 2.7.8.8). Catalysed by CDP-diacylglycerol---serine O-phosphatidyltransferase: pssA (C3L23_00690).
Step 3: Phosphatidylserine <=> Phosphatidylethanolamine. Phosphatidylserine <=> Phosphatidylethanolamine + CO2 (R02055, EC 4.1.1.65). Catalysed by phosphatidylserine decarboxylase: C3L23_00685, C3L23_00725.

Arginine biosynthesis, ornithine => arginine (module M00844, complete in this genome):
Step 1: Carbamoyl phosphate + L-Ornithine <=> L-Citrulline. Carbamoyl phosphate + L-Ornithine <=> Orthophosphate + L-Citrulline (R01398, EC 2.1.3.3). Catalysed by ornithine carbamoyltransferase: argF (C3L23_02845).
Step 2: L-Citrulline + L-Aspartate <=> N-(L-Arginino)succinate. ATP + L-Citrulline + L-Aspartate <=> AMP + Diphosphate + N-(L-Arginino)succinate (R01954, EC 6.3.4.5). Catalysed by argininosuccinate synthase: C3L23_05470.
Step 3: N-(L-Arginino)succinate <=> L-Arginine + Fumarate. N-(L-Arginino)succinate <=> Fumarate + L-Arginine (R01086, EC 4.3.2.1). Catalysed by argininosuccinate lyase: argH (C3L23_05245).

Cysteine biosynthesis, serine => cysteine (module M00021, complete in this genome):
Step 1: L-Serine <=> O-Acetyl-L-serine. L-Serine + Acetyl-CoA <=> O-Acetyl-L-serine + CoA (R00586, EC 2.3.1.30). Catalysed by serine O-acetyltransferase: cysE (C3L23_04265).
Step 2: O-Acetyl-L-serine + Hydrogen sulfide <=> L-Cysteine. O-Acetyl-L-serine + Hydrogen sulfide <=> L-Cysteine + Acetate (R00897, EC 2.5.1.47). Catalysed by cysteine synthase: C3L23_08190.

UDP-GlcA/GalA biosynthesis, UDP-Glc => UDP-GlcA => UDP-GalA (module M00999, complete in this genome):
Step 1: UDP-glucose <=> UDP-glucuronate. UDP-glucose + H2O + 2 NAD+ <=> UDP-glucuronate + 2 NADH + 2 H+ (R00286, EC 1.1.1.22). Catalysed by UDPglucose 6-dehydrogenase: C3L23_08625.
Step 2: UDP-glucuronate <=> UDP-D-galacturonate (R01385, EC 5.1.3.6). Catalysed by UDP-glucuronate 4-epimerase: C3L23_08610.

Citrate cycle (TCA cycle, Krebs cycle) (module M00009, partly present):
Step 1: Acetyl-CoA + Oxaloacetate <=> Citrate. Reaction R00351. No gene is listed for this step.
